380_genome (pavan-kumar-s/community_modelling): N-acetylglucosamine degradation I
Organism: an organism or community that the file does not name
4 reactions and 3 genes.

reaction | equation | compartment | EC | gene rule | PMID
rxn01484_c0: N-Acetyl-D-glucosamine-6-phosphate amidohydrolase | H2O + N-Acetyl-D-glucosamine 6-phosphate -> Acetate + D-Glucosamine phosphate | cytosol | 3.5.1.25, 3.5.1.80 | NODE_1_201551_200466 or NODE_3_41601_42722 | -
rxn03504_c0: N-Acetyl-D-galactosamine 6-phosphate amidohydrolase | H2O + N-Acetyl-D-galactosamine 6-phosphate <-> Acetate + D-Galactosamine 6-phosphate | cytosol | 3.5.1.25, 3.5.1.80 | NODE_1_201551_200466 or NODE_3_41601_42722 | -
rxn00552_c0: D-glucosamine-6-phosphate aminohydrolase (ketol isomerizing) | H2O + D-Glucosamine phosphate -> NH3 + D-fructose-6-phosphate | cytosol | 3.5.99.6, 5.3.1.10 | NODE_1_202371_201655 | -
rxn15061_c0: D-glucosamine-6-phosphate aminohydrolase (ketol isomerizing) | H2O + D-Glucosamine phosphate -> NH3 + 6-O-phosphonato-beta-D-fructofuranose | cytosol | 3.5.99.6, 5.3.1.10 | NODE_1_202371_201655 | -